One subsystem of EMBL GEMs Vibrio campbellii ATCC BAA 1116 ATCC BAA 1116 BB120, a genome-scale metabolic model of Vibrio campbellii ATCC BAA 1116 ATCC BAA 1116 BB120: 3 reactions and 4 genes.
The model file names no subsystems; reactions are grouped by the subsystem or pathway that their identifiers have in BiGG, VMH, KEGG or MetaCyc, so a group may be only a fragment of its pathway.

1. Aminoacetaldehyde oxidation
   Aminoacetaldehyde + H2O + NAD+ => Glycine + 2 H+ + NADH  (cytosol)
   Genes: WP_012128072.1 or WP_021017741.1

2. Thiosulfate Reductase, EC 2.8.1.3
   2 Reduced glutathione + Thiosulfate <=> Oxidized glutathione + Hydrogen sulfide + Sulfite  (cytosol)

3. Sulfite reductase (NADPH2), EC 1.8.1.2
   5 H+ + 3 NADPH + Sulfite => 3 H2O + Hydrogen sulfide + 3 NADP+  (cytosol)
   Genes: WP_011999036.1 and WP_086028336.1

Subsystem: Sulfur metabolism